Model Exported from COBRA Toolbox (Rimmi-K/chkn26): Reactions with no subsystem (part 3 of 3)
Organism: an organism or community that the file does not name
431 reactions and 318 genes.

- betaine aldehyde + Water + Nicotinamide adenine dinucleotide ⇌ glycine betaine + 2 proton + Nicotinamide adenine dinucleotide - reduced in the mitochondria. p-cumic alcohol:NAD+ oxidoreductase Glycine, serine and threonine metabolism EC:1.2.1.8, encoded by G_426812 [ALDH7A1].
- betaine aldehyde + Water + Nicotinamide adenine dinucleotide phosphate ⇌ glycine betaine + 2 proton + Nicotinamide adenine dinucleotide phosphate - reduced in the mitochondria. p-Cumic alcohol:NADP+ oxidoreductase Glycine, serine and threonine metabolism EC:1.2.1.8, encoded by G_426812 [ALDH7A1].
- ATP + Water + L-methionine → S-Adenosyl-L-methionine + hydrogenphosphate + Diphosphate in the nucleus. methionine adenosyltransferase (EC 2.5.1.6), encoded by G_416165 [MAT2B].
- S-Adenosyl-L-methionine + Norepinephrine → Adrenaline + S-Adenosyl-L-homocysteine + proton in the nucleus. noradrenaline N-methyltransferase (EC 2.1.1.28), encoded by G_100858738 [PNMT].
- L-allysine + Water + Nicotinamide adenine dinucleotide → L-2-aminoadipate(1-) + 2 proton + Nicotinamide adenine dinucleotide - reduced in the mitochondria. L-2-Aminoadipate-6-semialdehyde:NAD+ 6-oxidoreductase Lysine degradation EC:1.2.1.31, encoded by G_426812 [ALDH7A1].
- 4-trimethylammoniobutanal + Water + Nicotinamide adenine dinucleotide → 4-(trimethylammonio)butanoate + 2 proton + Nicotinamide adenine dinucleotide - reduced in the cytosolic Membrane. 4-trimethylaminobutyraldehyde dehydrogenase (EC 1.2.1.3), encoded by G_417615 [ALDH3A2].
- O2 + D-proline → 1-pyrroline-2-carboxylate + Hydrogen peroxide + proton in the cytosol. D-proline oxidase, perixosomal (EC 1.4.3.3), encoded by G_101751055 [DAO].
- O2 + D-proline → 1-pyrroline-2-carboxylate + Hydrogen peroxide + proton in the mitochondria. D-proline oxidase, perixosomal (EC 1.4.3.3), encoded by G_101751055 [DAO].
- Water + O2 + D-ornithinium(1+) → 5-amino-2-oxopentanoic acid + Hydrogen peroxide + Ammonium in the mitochondria. D-ornithine oxidase, perixosomal (EC 1.4.3.3), encoded by G_101751055 [DAO].
- L-argininium(1+) + proton + Nicotinamide adenine dinucleotide phosphate - reduced + O2 → Water + Nicotinamide adenine dinucleotide phosphate + N-(omega)-Hydroxyarginine in the cytosolic Membrane. Nitric Oxide Synthase (intermediate forming) (EC 1.14.13.39), encoded by G_427721 [NOS1].
- Nicotinamide adenine dinucleotide phosphate - reduced + N-(omega)-Hydroxyarginine + O2 → L-citrulline + Water + proton + Nicotinamide adenine dinucleotide phosphate + Nitric oxide in the cytosolic Membrane. Nitric Oxide Synthase (NO forming) (EC 1.14.13.39), encoded by G_427721 [NOS1].
- L-argininium(1+) + proton + Nicotinamide adenine dinucleotide phosphate - reduced + O2 → Water + Nicotinamide adenine dinucleotide phosphate + N-(omega)-Hydroxyarginine in the endoplasmic Reticulum. Nitric Oxide Synthase (intermediate forming) (EC 1.14.13.39), encoded by G_427721 [NOS1].
- Nicotinamide adenine dinucleotide phosphate - reduced + N-(omega)-Hydroxyarginine + O2 → L-citrulline + Water + proton + Nicotinamide adenine dinucleotide phosphate + Nitric oxide in the endoplasmic Reticulum. Nitric Oxide Synthase (NO forming) (EC 1.14.13.39), encoded by G_427721 [NOS1].
- Water + imidazole-4-acetaldehyde + Nicotinamide adenine dinucleotide → 2 proton + imidazol-4-ylacetate + Nicotinamide adenine dinucleotide - reduced in the mitochondria. Imidazole acetaldeyde dehydrogenase (EC 1.2.1.3), encoded by G_426812 [ALDH7A1].
- 1-methylimidazole-4-acetaldehyde + Water + Nicotinamide adenine dinucleotide → 3-Methylimidazoleacetic acid + 2 proton + Nicotinamide adenine dinucleotide - reduced in the nucleus. 3-Methylimidazole acetaldehyde:NAD+ oxidoreductase (EC 1.2.1.5), encoded by G_395389 [ALDH1A3].
- N-Formimidoyl-L-glutamate + proton + 5,6,7,8-Tetrahydrofolate → 5-Formiminotetrahydrofolate + L-glutamate(1-) in the Golgi Apparatus. Glutamate formimidoyltransferase, golgi apparatus (EC 2.1.2.5), encoded by G_395726 [FTCD].
- 3,4-Dihydroxyphenylacetaldehyde + Water + Nicotinamide adenine dinucleotide → (3,4-dihydroxyphenyl)acetate + 2 proton + Nicotinamide adenine dinucleotide - reduced in the nucleus. 3,4-Dihydroxyphenylacetaldehyde:NAD+ oxidoreductase (EC 1.2.1.5), encoded by G_395389 [ALDH1A3].
- 3,4-Dihydroxyphenylacetaldehyde + Water + Nicotinamide adenine dinucleotide phosphate ⇌ (3,4-dihydroxyphenyl)acetate + 2 proton + Nicotinamide adenine dinucleotide phosphate - reduced in the nucleus. 3,4-Dihydroxyphenylacetaldehyde:NADP+ oxidoreductase (EC 1.2.1.5), encoded by G_395389 [ALDH1A3].
- 3,4-Dihydroxymandelaldehyde + Water + Nicotinamide adenine dinucleotide → 3,4-Dihydroxymandelate + 2 proton + Nicotinamide adenine dinucleotide - reduced in the nucleus. 3,4-Dihydroxymandelaldehyde:NAD+ oxidoreductase (EC 1.2.1.5), encoded by G_395389 [ALDH1A3].
- 3,4-Dihydroxymandelaldehyde + Water + Nicotinamide adenine dinucleotide phosphate ⇌ 3,4-Dihydroxymandelate + 2 proton + Nicotinamide adenine dinucleotide phosphate - reduced in the nucleus. 3,4-Dihydroxymandelaldehyde:NADP+ oxidoreductase (EC 1.2.1.5), encoded by G_395389 [ALDH1A3].
- O2 + 5,6,7,8-tetrahydrobiopterin + L-tyrosine → L-dopa + 4a-hydroxytetrahydrobiopterin in the endoplasmic Reticulum. tyrosine 3-monooxygenase (EC 1.14.16.2), encoded by G_395592 [TH].
- proton + L-tyrosine → carbon dioxide + tyraminium in the cytosol. L-Tyrosine carboxy-lyase (EC 4.1.1.28), encoded by G_420947 [DDC].
- (5-hydroxyindol-3-yl)acetaldehyde + Water + Nicotinamide adenine dinucleotide ⇌ 5-Hydroxyindoleacetate + 2 proton + Nicotinamide adenine dinucleotide - reduced in the cytosolic Membrane. 5-Hydroxyindoleacetaldehyde:NAD+ oxidoreductase Tryptophan metabolism EC:1.2.1.3, encoded by G_417615 [ALDH3A2].
- (5-hydroxyindol-3-yl)acetaldehyde + Water + Nicotinamide adenine dinucleotide ⇌ 5-Hydroxyindoleacetate + 2 proton + Nicotinamide adenine dinucleotide - reduced in the mitochondria. 5-Hydroxyindoleacetaldehyde:NAD+ oxidoreductase Tryptophan metabolism EC:1.2.1.3, encoded by G_426812 [ALDH7A1].
- proton + melatonin + Nicotinamide adenine dinucleotide phosphate - reduced + O2 → 6-Hydroxymelatonin + Water + Nicotinamide adenine dinucleotide phosphate in the mitochondria. Melatonin:NADP oxidoreductase (EC 1.14.14.1), encoded by G_421466 [CYP1B1].
- L-aspartate(1-) + proton → beta-alanine + carbon dioxide in the mitochondria. aspartate 1-decarboxylase (EC 4.1.1.15), encoded by 1008419588.
- 1,4-dithiothreitol + selenocysteine → L-alanine + trans-1,2-dithiane-4,5-diol + proton + Selenide in the mitochondria. selenocysteine lyase (EC 4.4.1.16), encoded by G_424739 [SCLY].
- ATP + Water + Selenide → AMP + hydrogenphosphate + Selenophosphate in the mitochondria. Selenophosphate synthase (EC 2.7.9.3), encoded by G_426612 [SEPHS1].
- Water + O2 + D-ornithinium(1+) → 5-amino-2-oxopentanoic acid + Hydrogen peroxide + Ammonium in the cytosol. D-ornithine oxidase (EC 1.4.3.3), encoded by G_101751055 [DAO].
- D-argininium(1+) + Water + O2 → 5-guanidino-2-oxopentanoic acid + Hydrogen peroxide + Ammonium in the cytosol. D-arginine oxidase (EC 1.4.3.3), encoded by G_101751055 [DAO].
- D-argininium(1+) + Water + O2 → 5-guanidino-2-oxopentanoic acid + Hydrogen peroxide + Ammonium in the mitochondria. D-arginine oxidase, mitochondria (EC 1.4.3.3), encoded by G_101751055 [DAO].
- glycogen, structure 3 (glycogenin-7[1,4-Glc]) + 7 hydrogenphosphate → 7 D-Glucose 1-phosphate + primed glycogenin (glycogenin-8[1,4-Glc]) in the nucleus. EC:2.4.1.1, encoded by G_424474 [AGL].
- glycogen, structure 2 (glycogenin-1,6-{7[1,4-Glc], 4[1,4-Glc]}) + 3 hydrogenphosphate → phosphorylase-limit dextrin (glycogenin-1,6{4[1,4-Glc], 4[1,4-Glc]}) + 3 D-Glucose 1-phosphate in the nucleus. glycogen phosphorylase (glygn2 -> dxtrn) (EC 2.4.1.1), encoded by G_424474 [AGL].
- primed glycogenin (glycogenin-8[1,4-Glc]) + 3 UDPglucose → glycogen, structure 1 (glycogenin-11[1,4-Glc]) + 3 proton + 3 UDP in the endoplasmic Reticulum. glycogen synthase (ggn -> glygn1) (EC 2.4.1.11), encoded by G_425050 [GYG1] or G_418660 [GYG2].
- 2 CMP-N-acetyl-beta-neuraminate(2-) + {[galactosyl-(1,4)-N-Acetyl-glucosaminyl-(1,2)-mannosyl-(1,3)-],[N-acetyl-glucosaminyl-(1,2)-mannosyl-(1,6)-]mannosyl-(1,4)-N-acetyl-glucosaminyl-(1,4)-[fucosyl-(1,6)]-N-acetyl-glucosaminyl}asparagine → 2 CMP + 2 proton + PA6 in the extracellular Space. beta-galactoside alpha-2,6-sialyltransferase (EC 2.4.99.1), encoded by G_396169 [ST6GAL1].
- T antigen (core 1) + CMP-N-acetyl-beta-neuraminate(2-) → CMP + proton + sialyl-T antigen in the extracellular Space. beta-galactoside alpha-2,3-sialyltransferase (T antigen) (EC 2.4.99.4), encoded by G_396140 [ST3GAL1].
- Chitobiose + Water → 2 N-acetyl-D-glucosamine in the extracellular Space. beta-N-acetylhexosaminidase Aminosugars metabolism EC:3.2.1.52, encoded by G_427204 [HEXB].
- Acetyl-CoA + D-Glucosamine 6-phosphate → N-acetyl-D-glucosamine 6-phosphate(2-) + Coenzyme A + proton in the peroxisome. N-acetylglucosamine-6-phosphate synthase, endosomal (EC 2.3.1.4), encoded by G_423588 [GNPNAT1].
- ATP + D-Glucosamine → ADP + D-Glucosamine 6-phosphate + proton in the mitochondria. hexokinase (D-glucosamine:ATP), mitochondrial (EC 2.7.1.1), encoded by G_423698 [HKDC1].
- 2 Ferricytochrome b5 + Nicotinamide adenine dinucleotide - reduced → 2 Ferrocytochrome b5 + proton + Nicotinamide adenine dinucleotide in the endoplasmic Reticulum. NADH:ferricytochrome-b5 oxidoreductase Aminosugars metabolism EC:1.6.2.2, ER, encoded by G_418220 [CYB5R1].
- 2 Ferricytochrome b5 + Nicotinamide adenine dinucleotide - reduced → 2 Ferrocytochrome b5 + proton + Nicotinamide adenine dinucleotide in the cytosolic Membrane. NADH:ferricytochrome-b5 oxidoreductase Aminosugars metabolism EC:1.6.2.2, membrane, encoded by G_112529965 [LOC112529965] or G_408182 [CYB5R2].
- Water + keratan sulfate I, degradation product 3 → N-acetylneuraminate + keratan sulfate I, degradation product 4 in the extracellular Space. sialidase, extracellular (EC 3.2.1.18), encoded by G_430542 [NEU3] or G_429131 [NEU4].
- Water + keratan sulfate II (core 2-linked) → N-acetylneuraminate + keratan sulfate II (core 2-linked), degradation product 1 in the extracellular Space. sialidase, extracellular (EC 3.2.1.18), encoded by G_430542 [NEU3] or G_429131 [NEU4].
- Water + keratan sulfate II (core 4-linked) → N-acetylneuraminate + keratan sulfate II (core 4-linked), degradation product 1 in the extracellular Space. sialidase, extracellular (EC 3.2.1.18), encoded by G_430542 [NEU3] or G_429131 [NEU4].
- Water + heparan sulfate, degradation product 9 → D-glucuronate + heparan sulfate, degradation product 10 in the extracellular Space. beta-glucuronidase, extracellular (EC 3.2.1.31), encoded by G_427823 [GUSB].
- glycolaldehyde + Water + Nicotinamide adenine dinucleotide → glycolate + 2 proton + Nicotinamide adenine dinucleotide - reduced in the cytosolic Membrane. Glycolaldehyde dehydrogenase, membrane (EC 1.2.1.3), encoded by G_417615 [ALDH3A2].
- R total Coenzyme A + Glycerol 3-phosphate → lysophosphatidic acid + Coenzyme A in the endoplasmic Reticulum. glycerol-3-phosphate acyltransferase, ER (EC 2.3.1.15), encoded by G_422610 [GPAT3] or G_426788 [GPAT4].
- R total 2 coenzyme A + lysophosphatidic acid → Coenzyme A + phosphatidate(2-) in the endoplasmic Reticulum. 1-acylglycerol-3-phosphate O-acyltransferase 1, ER (EC 2.3.1.51), encoded by G_772114 [AGPAT2] or G_426788 [GPAT4] or G_418550 [AGPAT3] or G_421303 [LCLAT1] or G_419941 [PRR29] or G_421578 [AGPAT4].
- CTP + proton + phosphatidate(2-) → CDP-diacylglycerol(2-) + Diphosphate in the endoplasmic Reticulum. phosphatidate cytidylyltransferase, ER (EC 2.7.7.41), encoded by G_422611 [CDS1] or G_419517 [CDS2].
- Water + phosphatidate(2-) → diglyceride + hydrogenphosphate in the endoplasmic Reticulum. phosphatidic acid phosphatase, ER (EC 3.1.3.4), encoded by G_421059 [LPIN2].
- R total 2 coenzyme A + lysophosphatidic acid → Coenzyme A + phosphatidate(2-) in the mitochondria. 1-acylglycerol-3-phosphate O-acyltransferase 1, mitochondrial (EC 2.3.1.51), encoded by G_421898 [AGPAT5].
- R total 2 coenzyme A + lysophosphatidic acid → Coenzyme A + phosphatidate(2-) in the cytosolic Membrane. 1-acylglycerol-3-phosphate O-acyltransferase 1, membrane (EC 2.3.1.51), encoded by G_420826 [MBOAT1] or G_421578 [AGPAT4] or G_421925 [MBOAT2] or G_770506 [AGPAT1].
- Water + phosphatidate(2-) → diglyceride + hydrogenphosphate in the cytosolic Membrane. phosphatidic acid phosphatase, membrane (EC 3.1.3.4, 3.1.3.81), encoded by G_100858471 [PLPP2] or G_424666 [PLPP3] or G_427138 [PLPP1] or G_428987 [PLPP4] or G_770752 [PLPP5].
- R total 3 Coenzyme A + diglyceride → Coenzyme A + triglyceride in the cytosolic Membrane. diacylglycerol acyltransferase, membrane (EC 2.3.1.20), encoded by G_428693 [AWAT1] or G_421309 [DGAT2].
- ATP + diglyceride ⇌ ADP + proton + phosphatidate(2-) in the cytosolic Membrane. Diacylglycerol phosphate kinase (gallus gallus), membrane (EC 2.7.1.107), encoded by G_772367 [DGKB].
- Water + phosphatidate(2-) → diglyceride + hydrogenphosphate in the nucleus. phosphatidic acid phosphatase, nuclear (EC 3.1.3.4), encoded by G_421059 [LPIN2] or G_421945 [LPIN1].
- Digalactosylceramide + Water → D-Galactose + D-galactosyl-N-acylsphingosine in the Golgi Apparatus. galactosidase, alpha, golgi apparatus (EC 3.2.1.22), encoded by G_422188 [GLA].
- ATP + 1-phosphatidyl-1D-myo-inositol 5-phosphate(3-) → ADP + proton + phosphatidylinositol 4,5-bisphosphate in the cytosolic Membrane. phosphatidylinositol-5-phosphate 4-kinase, membrane (EC 2.7.1.149), encoded by G_420504 [PIP4K2A].
- ATP + phosphatidylinositol 4,5-bisphosphate → ADP + proton + 1-phosphatidyl-1D-myo-inositol 3,4,5-trisphosphate(7-) in the cytosolic Membrane. phosphatidylinositol 4,5-bisphosphate 3-kinase, membrane (EC 2.7.1.153), encoded by G_417706 [PIK3CG] or G_424826 [PIK3CB] or G_424971 [PIK3CA].
- Water + 1D-myo-Inositol 3,4-bisphosphate → 1D-myo-inositol 3-phosphate(2-) + hydrogenphosphate in the nucleus. inositol-3,4-bisphosphate 4-phosphatase, nuclear (EC 3.1.3.66), encoded by G_418690 [INPP4A] or G_422454 [INPP4B].
- Water + 1D-myo-Inositol 1,3-bisphosphate → 1D-myo-inositol 1-phosphate(2-) + hydrogenphosphate in the cytosolic Membrane. inositol-1,3-bisphosphate 3-phosphatase, membrane (EC 3.1.3.64), encoded by G_422388 [MTM1].
- ATP + 1-phosphatidyl-1D-myo-inositol(1-) → ADP + proton + 1-phosphatidyl-1D-myo-inositol 3-phosphate(3-) in the lysosome. phosphatidylinositol 3-kinase, lysosomal (EC 2.7.1.137, 3.1.3.64), encoded by G_100857877 [PIK3C3].
- ATP + 1-phosphatidyl-1D-myo-inositol(1-) → ADP + proton + 1-phosphatidyl-1D-myo-inositol 3-phosphate(3-) in the cytosolic Membrane. phosphatidylinositol 3-kinase, membrane (EC 2.7.1.137, 3.1.3.64), encoded by G_422387 [MTMR1] or G_422388 [MTM1].
- ATP + 1-phosphatidyl-1D-myo-inositol(1-) → ADP + proton + 1-phosphatidyl-1D-myo-inositol 4-phosphate(3-) in the cytosolic Membrane. phosphatidylinositol 4-kinase, membrane (EC 3.1.3.-, 2.7.1.67), encoded by G_416767 [PI4KA] or G_420700 [SACM1L].
- ATP + 1-phosphatidyl-1D-myo-inositol 4-phosphate(3-) → ADP + proton + phosphatidylinositol 4,5-bisphosphate in the cytosolic Membrane. phosphatidylinositol 4-phosphate 5-kinase, membrane (EC 2.7.1.68), encoded by G_427243 [PIP5K1B].
- Water + 1D-myo-inositol 1,4,5-trisphosphate(6-) → (1R,2R,3R,4R,5R,6S)-2,3,5,6-tetrahydroxy-4-(phosphonatooxy)cyclohexyl phosphate + hydrogenphosphate in the nucleus. inositol-1,4,5-trisphosphate 5-phosphatase, nuclear (EC 3.1.3.56), encoded by G_416996 [INPP5J] or G_423973 [INPP5A].
- Water + 1-phosphatidyl-1D-myo-inositol 3,4-bisphosphate(5-) ⇌ 1-phosphatidyl-1D-myo-inositol 5-phosphate(3-) + hydrogenphosphate in the nucleus. RE3269, nuclear (EC 3.1.3.66), encoded by G_418690 [INPP4A] or G_422454 [INPP4B].
- Water + 1D-myo-inositol 1,3,4,5-tetrakisphosphate(8-) → 1D-myo-inositol 1,3,4-trisphosphate(6-) + hydrogenphosphate in the nucleus. inositol-1,3,4,5-trisphosphate 5-phosphatase, nuclear (EC 3.1.3.56), encoded by G_416996 [INPP5J] or G_423973 [INPP5A].
- 1-phosphatidyl-1D-myo-inositol(1-) + UDP-N-acetyl-alpha-D-glucosamine(2-) → 6-(N-acetyl-alpha-D-glucosaminyl)-1-phosphatidyl-1D-myo-inositol(1-) + proton + UDP in the cytosolic Membrane. phosphatidylinositol N-acetylglucosaminyltransferase, membrane (EC 2.4.1.198), encoded by G_418624 [PIGA].
- Water + Phosphatidylcholine → R total 2 position + proton + lysophosphatidylcholine in the endoplasmic Reticulum. lysophospholipid acyltransferase (EC 2.3.1.23), encoded by G_420974 [LPCAT1] or G_415716 [LPCAT2] or G_418293 [LPCAT3].
- Glycerol 3-phosphate + Nicotinamide adenine dinucleotide ⇌ Dihydroxyacetone phosphate + proton + Nicotinamide adenine dinucleotide - reduced in the cytosol. sn-Glycerol-3-phosphate:NAD+ 2-oxidoreductase Glycerophospholipid metabolism EC:1.1.1.8, encoded by G_424263 [GPD1L2].
- Acetyl-CoA + Choline ⇌ acetylcholine + Coenzyme A in the Golgi Apparatus. Choline O-acetyltransferase, golgi apparatus (EC 3.1.1.7), encoded by G_396388 [ACHE].
- 1,2-Diacyl-sn-glycerol (didodecanoyl, n-C12:0) + CDP-ethanolamine(1-) → CMP + proton + phosphatidylethanolamine in the cytosolic Membrane. RE3267 (EC 2.7.8.1), encoded by G_100857837 [SELENOI2] or G_428661 [SELENOI].
- arachidonate + O2 → 5(S)-HPETE(1-) in the nucleus. Arachidonate 5-lipoxygenase, nuclear (EC 1.13.11.34), encoded by G_423769 [ALOX5].
- 5(S)-HPETE(1-) → Water + leukotriene A4(1-) in the nucleus. Arachidonate 5-lipoxygenase, nuclear (EC 1.13.11.34), encoded by G_423769 [ALOX5].
- Reduced glutathione + leukotriene A4(1-) → leukotriene C4(2-) in the nucleus. Leukotriene C4 synthase, nuclear (EC 4.4.1.20), encoded by G_770665 [LTC4SL].
- prostaglandin H2(1-) ⇌ prostaglandin E2(1-) in the cytosol. Prostaglandin E synthase (EC 5.3.99.3), encoded by G_417214 [PTGES2] or G_100859133 [PTGES3].
- Water + sulfatide galactocerebroside → D-galactosyl-N-acylsphingosine + proton + sulfate in the extracellular Space. Arylsulfatase A, extracellular (EC 3.1.6.8), encoded by G_426863 [ARSA].
- N-acylsphingosine + Water → R total + sphingosine(1+) in the Golgi Apparatus. N-acylsphingosine amidohydrolase, golgi apparatus (EC 3.5.1.23), encoded by G_427235 [ACER2].
- Water + sphingomyelin betaine → choline phosphate(1-) + N-acylsphingosine + proton in the peroxisome. sphingomyelin phosphodiesterase 3, neutral membrane (neutral sphingomyelinase II) (EC 3.1.4.12), encoded by G_419077 [SMPD1].
- Water + sphingomyelin betaine → choline phosphate(1-) + N-acylsphingosine + proton in the extracellular Space. sphingomyelin phosphodiesterase 3, neutral membrane (neutral sphingomyelinase II) (EC 3.1.4.12), encoded by G_419077 [SMPD1].
- choline phosphate(1-) + Water → Choline + hydrogenphosphate in the extracellular Space. choline phosphate phosphatase, extracellular (EC 3.1.3.75), encoded by G_395650 [PHOSPHO1].
- Acetyl-CoA + Choline ⇌ acetylcholine + Coenzyme A in the extracellular Space. Choline O-acetyltransferase, Extracellular (EC 3.1.1.7), encoded by G_396388 [ACHE].
- N-acylsphingosine + Water → R total + sphingosine(1+) in the extracellular Space. N-acylsphingosine amidohydrolase, extracellular (EC 3.5.1.23), encoded by G_423679 [ASAH2].
- N-acylsphingosine + Phosphatidylcholine → diglyceride + sphingomyelin betaine in the cytosolic Membrane. Sphingomyelin synthase (gallus gallus), golgi apparatus (EC 2.7.8.27), encoded by G_422929 [LOC422929].
- CMP-N-acetyl-beta-neuraminate(2-) + gibberellin A1(1-) → CMP + GM1b + proton in the extracellular Space. CMP-N-acetylneuraminate-beta-galactosamide-alpha-2,3-sialyltransferase, extracellular (EC 2.4.99.4), encoded by G_396140 [ST3GAL1].
- CMP-N-acetyl-beta-neuraminate(2-) + ganglioside GM1 → CMP + N-acetylneuraminosyl-D-galactosyl-N-acetyl-D-galactosaminyl-(N-acetylneuraminosyl)-D-galactosyl-D-glucosylceramide dianion + proton in the extracellular Space. CMP-N-acetylneuraminate-beta-galactosamide-alpha-2,3-sialyltransferase, extracellular (EC 2.4.99.4), encoded by G_396140 [ST3GAL1].
- CMP-N-acetyl-beta-neuraminate(2-) + N-acetylneuraminosyl-D-galactosyl-N-acetyl-D-galactosaminyl-(N-acetylneuraminosyl)-D-galactosyl-D-glucosylceramide dianion → CMP + GT1aalpha + proton in the extracellular Space. Alpha-N-acetylgalactosaminide alpha-2,6-sialyltransferase 2, extracellular (EC 2.4.99.-), encoded by G_422075 [ST6GALNAC2L].
- CMP-N-acetyl-beta-neuraminate(2-) + GT1aalpha → CMP + GQ1balpha + proton in the extracellular Space. Alpha-N-acetylgalactosaminide alpha-2,6-sialyltransferase 2, extracellular (EC 2.4.99.-), encoded by G_422075 [ST6GALNAC2L].
- CMP-N-acetyl-beta-neuraminate(2-) + GD1b → CMP + GT1b + proton in the extracellular Space. CMP-N-acetylneuraminate-beta-galactosamide-alpha-2,3-sialyltransferase, extracellular (EC 2.4.99.4), encoded by G_396140 [ST3GAL1].
- sialyl galactosylgloboside + CMP-N-acetyl-beta-neuraminate(2-) → sialyl (1,3) sialyl (2,6) galactosylgloboside + CMP + proton in the extracellular Space. Alpha-N-acetylgalactosaminide alpha-2,6-sialyltransferase 2, extracellular (EC 2.4.99.-), encoded by G_422075 [ST6GALNAC2L].
- sialyl galactosylgloboside + CMP-N-acetyl-beta-neuraminate(2-) → sialyl (2,3) sialyl (2,6) galactosylgloboside + CMP + proton in the extracellular Space. Alpha-N-acetylgalactosaminide alpha-2,6-sialyltransferase 2, extracellular (EC 2.4.99.-), encoded by G_422075 [ST6GALNAC2L].
- CMP-N-acetyl-beta-neuraminate(2-) + GA2 → CMP + GM2alpha + proton in the extracellular Space. Alpha-N-acetylgalactosaminide alpha-2,6-sialyltransferase 2, extracellular (EC 2.4.99.-), encoded by G_422075 [ST6GALNAC2L].
- CMP-N-acetyl-beta-neuraminate(2-) + GM1alpha → CMP + GD1beta + proton in the extracellular Space. Alpha-N-acetylgalactosaminide alpha-2,6-sialyltransferase 2, extracellular (EC 2.4.99.-), encoded by G_422075 [ST6GALNAC2L].
- CMP-N-acetyl-beta-neuraminate(2-) + GT1c → CMP + GQ1c + proton in the extracellular Space. Alpha-N-acetylgalactosaminide alpha-2,6-sialyltransferase 2, extracellular (EC 2.4.99.-), encoded by G_422075 [ST6GALNAC2L].
- CMP-N-acetyl-beta-neuraminate(2-) + GQ1c → CMP + GP1c + proton in the extracellular Space. Alpha-N-acetylgalactosaminide alpha-2,6-sialyltransferase 2, extracellular (EC 2.4.99.-), encoded by G_422075 [ST6GALNAC2L].
- acetate + ATP + proton → Acetyl adenylate + Diphosphate in the mitochondria. Acetate:CoA ligase (AMP-forming) Pyruvate metabolism EC:6.2.1.1, mitochondrial, encoded by G_416714 [ACSS1A] or G_423347 [ACSS1B].
- Acetyl adenylate + Coenzyme A → Acetyl-CoA + AMP + proton in the mitochondria. Acetyl adenylate:CoA ligase (AMP-forming) Pyruvate metabolism EC:6.2.1.1, mitochondrial, encoded by G_416714 [ACSS1A] or G_423347 [ACSS1B].
- FMN + Water → hydrogenphosphate + Riboflavin in the lysosome. acid phosphatase (FMN), lysosomal (EC 3.1.3.2), encoded by G_107057619 [ACP5] or G_428864 [ACP2].
- ATP + Pyridoxamine → ADP + proton + Pyridoxamine 5-phosphate in the nucleus. pyridoxamine kinase, nuclear (EC 2.7.1.35), encoded by G_418549 [PDXK].
- ATP + N-Ribosylnicotinamide → ADP + proton + NMN in the nucleus. ribosylnicotinamide kinase, nuclear (EC 2.7.1.22), encoded by G_427257 [NMRK1] or G_415488 [KIF7] or G_100858798 [NMRK2].
- Water + Nicotinate D-ribonucleotide → Nicotinate D-ribonucleoside + hydrogenphosphate in the mitochondria. Nicotinate D-ribonucleotide phosphohydrolase, mitochondrial (EC 3.1.3.5), encoded by G_416505 [NT5M].
- ATP + proton + NMN → Nicotinamide adenine dinucleotide + Diphosphate in the peroxisome. nicotinamide-nucleotide adenylyltransferase, endosomal (EC 2.7.7.1, 2.7.7.18), encoded by G_771393 [NMNAT2].
- ATP + proton + Nicotinate D-ribonucleotide → Deamino-NAD+ + Diphosphate in the peroxisome. nicotinate-nucleotide adenylyltransferase, endosomal (EC 2.7.7.1, 2.7.7.18), encoded by G_771393 [NMNAT2].
- 4 Fe2+ + 4 proton + O2 ⇌ 4 Fe3+ + 2 Water in the mitochondria. Fe(II):oxygen oxidoreductase Porphyrin and chlorophyll metabolism EC:1.16.3.1, encoded by G_427244 [FXN].
- Coproporphyrinogen III + 2 proton + O2 → 2 carbon dioxide + 2 Water + Protoporphyrinogen IX in the mitochondria. coproporphyrinogen oxidase (O2 required), mitochondrial (EC 1.3.3.3), encoded by G_418377 [CPOX].
- proton + Bicarbonate ⇌ carbon dioxide + Water in the cytosol. Carbonic acid hydro-lyase Nitrogen metabolism EC:4.2.1.1, encoded by G_100858989 [CA13] or G_417647 [CA4] or G_420208 [CA3A] or G_420209 [CA3B] or G_421139 [CA8] or G_421187 [LOC421187].
- proton + Bicarbonate ⇌ carbon dioxide + Water in the cytosolic Membrane. Carbonic acid hydro-lyase Nitrogen metabolism EC:4.2.1.1, encoded by G_396257 [CA2] or G_415370 [CA12] or G_416927 [CA15L] or G_417647 [CA4] or G_421187 [LOC421187] or G_431476 [CA14].
- proton + Bicarbonate ⇌ carbon dioxide + Water in the mitochondria. Carbonic acid hydro-lyase Nitrogen metabolism EC:4.2.1.1, encoded by G_415833 [CA5A].
- D-glucurono-6,3-lactone + 2 Water + Nicotinamide adenine dinucleotide → D-glucarate(2-) + 3 proton + Nicotinamide adenine dinucleotide - reduced in the cytosolic Membrane. D-Glucuronolactone:NAD+ oxidoreductase, membrane (EC 1.2.1.3), encoded by G_417615 [ALDH3A2].
- (S)-3-Hydroxydodecanoyl-CoA ⇌ trans-Dodec-2-enoyl-CoA + Water in the endosome. (S)-3-Hydroxydodecanoyl-CoA hydro-lyase Fatty acid elongation in Peroxisome / Fatty acid metabolism EC:4.2.1.17, encoded by G_424877 [EHHADH].
- trans-Dodec-2-enoyl-CoA ⇌ cis-dodec-3-enoyl-CoA(4-) in the endosome. dodecenoyl-Coenzyme A delta isomerase, Peroxisomal (EC 5.3.3.8), encoded by G_424877 [EHHADH].
- trans-tetradec-2-enoyl-CoA(4-) + Water → (S)-3-Hydroxytetradecanoyl-CoA in the endosome. (S)-3-Hydroxytetradecanoyl-CoA hydro-lyase Fatty acid elongation in Peroxisome / Fatty acid metabolism EC:4.2.1.17, encoded by G_424877 [EHHADH].
- (S)-Hydroxydecanoyl-CoA ⇌ trans-Dec-2-enoyl-CoA + Water in the endosome. (S)-Hydroxydecanoyl-CoA hydro-lyase Fatty acid elongation in Peroxisome / Fatty acid metabolism EC:4.2.1.17, encoded by G_424877 [EHHADH].
- (2E)-Octenoyl-CoA + Water → (S)-Hydroxyoctanoyl-CoA in the endosome. (S)-Hydroxyoctanoyl-CoA hydro-lyase Fatty acid elongation in Peroxisome / Fatty acid metabolism EC:4.2.1.17, encoded by G_424877 [EHHADH].
- (S)-Hydroxyoctanoyl-CoA + Nicotinamide adenine dinucleotide → 3-Oxooctanoyl-CoA + proton + Nicotinamide adenine dinucleotide - reduced in the endosome. (S)-Hydroxyoctanoyl-CoA:NAD+ oxidoreductase Fatty acid elongation in Peroxisome / Fatty acid metabolism EC:1.1.1.211 (EC 1.1.1.35), encoded by G_424877 [EHHADH].
- 3-Oxooctanoyl-CoA + Coenzyme A → Hexanoyl-CoA + Acetyl-CoA in the endosome. Hexanoyl-CoA:acetyl-CoA C-acyltransferase Fatty acid elongation in mitochondria / Fatty acid metabolism EC:2.3.1.16, encoded by G_770094 [ACAA1].
- (S)-Hydroxyhexanoyl-CoA + Nicotinamide adenine dinucleotide → 3-Oxohexanoyl-CoA + proton + Nicotinamide adenine dinucleotide - reduced in the endosome. (S)-Hydroxyhexanoyl-CoA:NAD+ oxidoreductase Fatty acid elongation in Peroxisome / Fatty acid metabolism EC:1.1.1.211 EC:1.1.1.35, encoded by G_424877 [EHHADH].
- (S)-Hydroxydecanoyl-CoA + Nicotinamide adenine dinucleotide → 3-Oxodecanoyl-CoA + proton + Nicotinamide adenine dinucleotide - reduced in the endosome. (S)-Hydroxydecanoyl-CoA:NAD+ oxidoreductase Fatty acid elongation in Peroxisome / Fatty acid metabolism EC:1.1.1.211 EC:1.1.1.35, encoded by G_424877 [EHHADH].
- R total + ATP + Coenzyme A → R total Coenzyme A + AMP + Diphosphate in the cytosol. R group phosphotase 1, no gene assigned.
- 2 proton + Uroporphyrinogen III → Uroporphyrin III in the cytosol. RE3053, no gene assigned.
- phosphorylase-limit dextrin (glycogenin-1,6{4[1,4-Glc], 4[1,4-Glc]}) → Glycogenin-G7G1 in the cytosol. amylo-1,6-glucosidase, 4-alpha-glucanotransferase  EC:2.4.1.25, encoded by G_424474 [AGL].
- Glycogenin-G7G1 + Water → D-glucose + glycogen, structure 3 (glycogenin-7[1,4-Glc]) in the cytosol. amylo-1,6-glucosidase, 4-alpha-glucanotransferase  EC:3.2.1.33, encoded by G_424474 [AGL].
- glycogen, structure 3 (glycogenin-7[1,4-Glc]) + 7 hydrogenphosphate → 7 D-Glucose 1-phosphate + primed glycogenin (glycogenin-8[1,4-Glc]) in the cytosol. EC:2.4.1.1, encoded by G_421248 [PYGB] or G_378909 [PYGL].
- 22 L-alanine + 12 L-argininium(1+) + 12 L-asparagine + 26 L-aspartate(1-) + 1400 ATP + 6 L-cysteine + 14 L-glutamine + 15 L-glutamate(1-) + 18 Glycine + 1400 Water + 9 L-histidine + 12 L-isoleucine + 39 L-leucine + 18 L-lysinium(1+) + 8 L-methionine + 20 L-phenylalanine + 15 L-proline + 31 L-serine + 25 L-Threonine + 7 L-tryptophan + 13 L-tyrosine + 28 L-valine → 1050 ADP + 350 AMP + primed glycogenin (glycogenin-8[1,4-Glc]) + 1050 hydrogenphosphate + 350 Diphosphate in the cytosol. glycogenin  Protein assembly, no gene assigned.
- Holocarboxylase (biotin covalent bound to Lys residue of apoC) + Water → Apocarboxlase (no lys residue) + Biocytin in the cytosol. proteolysis of apoC-Lys-btn, no gene assigned.
- 7,8-Dihydrofolate + Nicotinamide adenine dinucleotide ⇌ Folate + Nicotinamide adenine dinucleotide - reduced in the cytosol. Dihydrofolate:NAD+ oxidoreductase Folate biosynthesis EC:1.5.1.3, encoded by G_427317 [DHFR].
- 2-Oxoglutarate + proton + lipoamide → S-Succinyldihydrolipoamide + carbon dioxide in the mitochondria. 2-oxoglutarate:[dihydrolipoyllysine-residue succinyltransferase]-lipoyllysine 2-oxidoreductase (decarboxylating, acceptor-succinylating) EC:1.2.4.2, encoded by G_426429 [OGDH]. PMID 10676873.
- Cholesterol-ester-palmn + Water → cholesterol + proton + Hexadecenoate (n-C16:1) in the endoplasmic Reticulum. EC:3.1.1.13, encoded by G_423789 [LIPA] or G_417165 [CEL].
- ATP + Coenzyme A + Hexadecenoate (n-C16:1) → palmitoleyl-CoA(4-) + AMP + Diphosphate in the cytosol. EC:6.2.1.3, no gene assigned. PMID 8584017.
- palmitoleyl-CoA(4-) + L-Carnitine → palmitoleoyl-Carnitine + Coenzyme A in the cytosol. Palmitoyl-CoA:L-carnitine O-palmitoyltransferase Fatty acid metabolism EC:2.3.1.21, encoded by G_424112 [IDH1] or G_431056 [IDH2].
- Holocarboxylase (biotin covalent bound to Lys residue of apoC) + Water → Apocarboxlase (no lys residue) + Biocytin in the mitochondria. proteolysis of apoC-Lys-btn, mitochondrial, no gene assigned.
- palmitoleyl-CoA(4-) + L-Carnitine → palmitoleoyl-Carnitine + Coenzyme A in the mitochondria. Palmitoyl-CoA:L-carnitine O-palmitoyltransferase Fatty acid metabolism EC:2.3.1.21, encoded by G_423118 [CPT1A] and G_424649 [CPT2].
- palmitoleyl-CoA(4-) + Flavin adenine dinucleotide oxidized ⇌ trans,cis-hexadeca-2,9-dienoyl-CoA + Flavin adenine dinucleotide reduced in the mitochondria. RE2913 (EC 1.3.99.3), encoded by G_424005 [ACADL] or G_423947 [ACADSB] or G_417366 [ACOX1].
- 3-oxolaur-cis-5-enoyl-CoA + Coenzyme A → Acetyl-CoA + cis-dodec-3-enoyl-CoA(4-) in the mitochondria. EC:2.3.1.16 (EC 2.3.1.86), encoded by G_426847 [ACAA2] or G_770094 [ACAA1].
- cis-aconitate(3-) + Water ⇌ Citrate in the cytosol. aconitate hydratase (EC 4.2.1.3), encoded by G_374009 [ACO2] or G_373916 [ACO1].
- Citrate ⇌ cis-aconitate(3-) + Water in the cytosol. citrate hydro-lyase Citrate cycle (TCA cycle) / Glyoxylate and dicarboxylate metabolism EC:4.2.1.3, encoded by G_373916 [ACO1].
- 2 Ferricytochrome b5 + Nicotinamide adenine dinucleotide - reduced → 2 Ferrocytochrome b5 + proton + Nicotinamide adenine dinucleotide in the cytosol. NADH:ferricytochrome-b5 oxidoreductase Aminosugars metabolism EC:1.6.2.2, encoded by G_421837 [CYB5R4].
- 2 Ferrocytochrome b5 + 2 proton + O2 + Palmitoyl-CoA (n-C16:0CoA) → 2 Ferricytochrome b5 + palmitoleyl-CoA(4-) + 2 Water in the cytosol. steroyl-CoA,hydrogen-donor:oxygen oxidoreductase Polyunsaturated fatty acid biosynthesis EC:1.14.19.1, encoded by G_395706 [SCD] or G_422598 [SCD5].
- 5-(S-L-cysteinyl)-dopaquinone ⇌ 1,4-benzothiazine-o-quinonimine + Water + proton in the cytosol. RE2026, no gene assigned.
- 5-S-cysteinyldopa + 1,4-benzothiazine-o-quinonimine ⇌ 5-(S-L-cysteinyl)-dopaquinone + 3,4-dihydro-1,4-benzothiazine-3-carboxylate in the cytosol. RE2027, no gene assigned.
- 3,4-dihydro-1,4-benzothiazine-3-carboxylate → benzothiazine + carbon dioxide + proton in the cytosol. RE2028, no gene assigned.
- benzothiazine + Water → 3,5-dihydroxy-3,4-dihydro-1,4-benzothiazine in the cytosol. RE2029, no gene assigned.